One subsystem of iWV1314 (ModelSEED/ModelSEEDDatabase), a genome-scale metabolic model of an organism or community that the file does not name: 331 reactions and 143 genes (part 2 of 2).
The model file names no subsystems; reactions are grouped by the subsystem or pathway that their identifiers have in BiGG, VMH, KEGG or MetaCyc, so a group may be only a fragment of its pathway.

- xylans [extracellular] → xylans [cytosol]. Xylan plasma membrane transport, no gene assigned.
- L-alanine_C3H7NO2 [extracellular] → L-alanine_C3H7NO2 [cytosol]. Amino acid permease, encoded by AO090005000114.
- L-alanine_C3H7NO2 [extracellular] → L-alanine_C3H7NO2 [cytosol]. Amino acid permease, encoded by AO090010000564.
- L-alanine_C3H7NO2 [extracellular] → L-alanine_C3H7NO2 [cytosol]. Amino acid permease, encoded by AO090102000632.
- L-alanine_C3H7NO2 [extracellular] → L-alanine_C3H7NO2 [cytosol]. Amino acid permease, encoded by AO090103000082.
- L-alanine_C3H7NO2 [extracellular] → L-alanine_C3H7NO2 [cytosol]. Dicarboxylic amino acid permease, encoded by AO090011000820.
- L-arginine_C6H14N4O2 [extracellular] → L-arginine_C6H14N4O2 [cytosol]. Amino acid permease, encoded by AO090005000114.
- L-arginine_C6H14N4O2 [extracellular] → L-arginine_C6H14N4O2 [cytosol]. Amino acid permease, encoded by AO090010000564.
- L-arginine_C6H14N4O2 [extracellular] → L-arginine_C6H14N4O2 [cytosol]. Amino acid permease, encoded by AO090102000632.
- L-arginine_C6H14N4O2 [extracellular] → L-arginine_C6H14N4O2 [cytosol]. Amino acid permease, encoded by AO090103000082.
- L-asparagine_C4H8N2O3 [extracellular] → L-asparagine_C4H8N2O3 [cytosol]. Amino acid permease, encoded by AO090005000114.
- L-asparagine_C4H8N2O3 [extracellular] → L-asparagine_C4H8N2O3 [cytosol]. Amino acid permease, encoded by AO090010000564.
- L-asparagine_C4H8N2O3 [extracellular] → L-asparagine_C4H8N2O3 [cytosol]. Amino acid permease, encoded by AO090102000632.
- L-asparagine_C4H8N2O3 [extracellular] → L-asparagine_C4H8N2O3 [cytosol]. Amino acid permease, encoded by AO090103000082.
- L-asparagine_C4H8N2O3 [extracellular] → L-asparagine_C4H8N2O3 [cytosol]. Dicarboxylic amino acid permease, encoded by AO090011000820.
- L-aspartate_C4H7NO4 [extracellular] → L-aspartate_C4H7NO4 [cytosol]. Amino acid permease, encoded by AO090005000114.
- L-aspartate_C4H7NO4 [mitochondria] + L-glutamate_C5H9NO4 [cytosol] ⇌ L-aspartate_C4H7NO4 [cytosol] + L-glutamate_C5H9NO4 [mitochondria]. Aspartate shuttle, no gene assigned.
- L-glutamate_C5H9NO4 [cytosol] ⇌ L-glutamate_C5H9NO4 [mitochondria]. Glutamate carrier, no gene assigned.
- L-aspartate_C4H7NO4 [extracellular] → L-aspartate_C4H7NO4 [cytosol]. Amino acid permease, encoded by AO090010000564.
- L-aspartate_C4H7NO4 [extracellular] → L-aspartate_C4H7NO4 [cytosol]. Amino acid permease, encoded by AO090102000632.
- L-aspartate_C4H7NO4 [extracellular] → L-aspartate_C4H7NO4 [cytosol]. Amino acid permease, encoded by AO090103000082.
- L-aspartate_C4H7NO4 [extracellular] → L-aspartate_C4H7NO4 [cytosol]. Amino acid permease for serine, aspartate and glutamate, encoded by AO090011000116.
- L-aspartate_C4H7NO4 [extracellular] → L-aspartate_C4H7NO4 [cytosol]. Dicarboxylic amino acid permease, encoded by AO090011000820.
- L-cysteine_C3H7NO2S [extracellular] → L-cysteine_C3H7NO2S [cytosol]. Amino acid permease, encoded by AO090005000114.
- L-cysteine_C3H7NO2S [extracellular] → L-cysteine_C3H7NO2S [cytosol]. Amino acid permease, encoded by AO090010000564.
- L-cysteine_C3H7NO2S [extracellular] → L-cysteine_C3H7NO2S [cytosol]. Amino acid permease, encoded by AO090102000632.
- L-cysteine_C3H7NO2S [extracellular] → L-cysteine_C3H7NO2S [cytosol]. Amino acid permease, encoded by AO090103000082.
- glycine_C2H5NO2 [extracellular] → glycine_C2H5NO2 [cytosol]. Amino acid permease, encoded by AO090005000114.
- glycine_C2H5NO2 [mitochondria] ⇌ glycine_C2H5NO2 [cytosol]. Glycine mitochondrial membrane transport, no gene assigned.
- glycine_C2H5NO2 [extracellular] → glycine_C2H5NO2 [cytosol]. Amino acid permease, encoded by AO090010000564.
- glycine_C2H5NO2 [extracellular] → glycine_C2H5NO2 [cytosol]. Amino acid permease, encoded by AO090102000632.
- glycine_C2H5NO2 [extracellular] → glycine_C2H5NO2 [cytosol]. Amino acid permease, encoded by AO090103000082.
- glycine_C2H5NO2 [extracellular] → glycine_C2H5NO2 [cytosol]. Dicarboxylic amino acid permease, encoded by AO090011000820.
- L-glutamate_C5H9NO4 [extracellular] → L-glutamate_C5H9NO4 [cytosol]. Amino acid permease, encoded by AO090005000114.
- L-glutamate_C5H9NO4 [extracellular] → L-glutamate_C5H9NO4 [cytosol]. Amino acid permease, encoded by AO090010000564.
- L-glutamate_C5H9NO4 [extracellular] → L-glutamate_C5H9NO4 [cytosol]. Amino acid permease, encoded by AO090102000632.
- L-glutamate_C5H9NO4 [extracellular] → L-glutamate_C5H9NO4 [cytosol]. Amino acid permease, encoded by AO090103000082.
- L-glutamate_C5H9NO4 [extracellular] → L-glutamate_C5H9NO4 [cytosol]. Amino acid permease for serine, aspartate and glutamate, encoded by AO090011000116.
- L-glutamate_C5H9NO4 [extracellular] → L-glutamate_C5H9NO4 [cytosol]. Dicarboxylic amino acid permease, encoded by AO090011000820.
- L-glutamine_C5H10N2O3 [extracellular] → L-glutamine_C5H10N2O3 [cytosol]. Amino acid permease, encoded by AO090005000114.
- L-glutamine_C5H10N2O3 [extracellular] → L-glutamine_C5H10N2O3 [cytosol]. Amino acid permease, encoded by AO090010000564.
- L-glutamine_C5H10N2O3 [extracellular] → L-glutamine_C5H10N2O3 [cytosol]. Amino acid permease, encoded by AO090102000632.
- L-glutamine_C5H10N2O3 [extracellular] → L-glutamine_C5H10N2O3 [cytosol]. Amino acid permease, encoded by AO090103000082.
- L-glutamine_C5H10N2O3 [extracellular] → L-glutamine_C5H10N2O3 [cytosol]. Dicarboxylic amino acid permease, encoded by AO090011000820.
- L-histidine_C6H9N3O2 [extracellular] → L-histidine_C6H9N3O2 [cytosol]. Amino acid permease, encoded by AO090005000114.
- L-histidine_C6H9N3O2 [extracellular] → L-histidine_C6H9N3O2 [cytosol]. Amino acid permease, encoded by AO090010000564.
- L-histidine_C6H9N3O2 [extracellular] → L-histidine_C6H9N3O2 [cytosol]. Amino acid permease, encoded by AO090102000632.
- L-histidine_C6H9N3O2 [extracellular] → L-histidine_C6H9N3O2 [cytosol]. Amino acid permease, encoded by AO090103000082.
- L-isoleucine_C6H13NO2 [extracellular] → L-isoleucine_C6H13NO2 [cytosol]. Amino acid permease, encoded by AO090005000114.
- L-isoleucine_C6H13NO2 [mitochondria] ⇌ L-isoleucine_C6H13NO2 [cytosol]. Isoleucine mitochondrial membrane transport, no gene assigned.
- L-isoleucine_C6H13NO2 [extracellular] → L-isoleucine_C6H13NO2 [cytosol]. Amino acid permease, encoded by AO090010000564.
- L-isoleucine_C6H13NO2 [extracellular] → L-isoleucine_C6H13NO2 [cytosol]. Amino acid permease, encoded by AO090102000632.
- L-isoleucine_C6H13NO2 [extracellular] → L-isoleucine_C6H13NO2 [cytosol]. Amino acid permease, encoded by AO090103000082.
- L-leucine_C6H13NO2 [extracellular] → L-leucine_C6H13NO2 [cytosol]. Amino acid permease, encoded by AO090005000114.
- L-leucine_C6H13NO2 [mitochondria] ⇌ L-leucine_C6H13NO2 [cytosol]. Leucine mitochondrial membrane transport, no gene assigned.
- L-leucine_C6H13NO2 [extracellular] → L-leucine_C6H13NO2 [cytosol]. Amino acid permease, encoded by AO090010000564.
- L-leucine_C6H13NO2 [extracellular] → L-leucine_C6H13NO2 [cytosol]. Amino acid permease, encoded by AO090102000632.
- L-leucine_C6H13NO2 [extracellular] → L-leucine_C6H13NO2 [cytosol]. Amino acid permease, encoded by AO090103000082.
- L-methionine_C5H11NO2S [extracellular] → L-methionine_C5H11NO2S [cytosol]. Amino acid permease, encoded by AO090005000114.
- L-methionine_C5H11NO2S [extracellular] → L-methionine_C5H11NO2S [cytosol]. Amino acid permease, encoded by AO090010000564.
- L-methionine_C5H11NO2S [extracellular] → L-methionine_C5H11NO2S [cytosol]. Amino acid permease, encoded by AO090102000632.
- L-methionine_C5H11NO2S [extracellular] → L-methionine_C5H11NO2S [cytosol]. Amino acid permease, encoded by AO090103000082.
- L-methionine_C5H11NO2S [extracellular] → L-methionine_C5H11NO2S [cytosol]. Methionine permease (High affinity), encoded by AO090023000646.
- L-phenylalanine_C9H11NO2 [extracellular] → L-phenylalanine_C9H11NO2 [cytosol]. Amino acid permease, encoded by AO090005000114.
- L-phenylalanine_C9H11NO2 [extracellular] → L-phenylalanine_C9H11NO2 [cytosol]. Amino acid permease, encoded by AO090010000564.
- L-phenylalanine_C9H11NO2 [extracellular] → L-phenylalanine_C9H11NO2 [cytosol]. Amino acid permease, encoded by AO090102000632.
- L-phenylalanine_C9H11NO2 [extracellular] → L-phenylalanine_C9H11NO2 [cytosol]. Amino acid permease, encoded by AO090103000082.
- L-proline_C5H9NO2 [extracellular] → L-proline_C5H9NO2 [cytosol]. Amino acid permease, encoded by AO090005000114.
- L-proline_C5H9NO2 [extracellular] → L-proline_C5H9NO2 [cytosol]. Amino acid permease, encoded by AO090010000564.
- L-proline_C5H9NO2 [extracellular] → L-proline_C5H9NO2 [cytosol]. Amino acid permease, encoded by AO090102000632.
- L-proline_C5H9NO2 [extracellular] → L-proline_C5H9NO2 [cytosol]. Amino acid permease, encoded by AO090103000082.
- L-proline_C5H9NO2 [extracellular] → L-proline_C5H9NO2 [cytosol]. Proline permease, encoded by AO090010000119.
- L-proline_C5H9NO2 [extracellular] → L-proline_C5H9NO2 [cytosol]. Proline permease, encoded by AO090011000293.
- L-proline_C5H9NO2 [extracellular] → L-proline_C5H9NO2 [cytosol]. Proline permease, encoded by AO090011000034.
- L-proline_C5H9NO2 [extracellular] → L-proline_C5H9NO2 [cytosol]. Proline permease, encoded by AO090026000738.
- L-tryptophan_C11H12N2O2 [extracellular] → L-tryptophan_C11H12N2O2 [cytosol]. Amino acid permease, encoded by AO090005000114.
- L-tryptophan_C11H12N2O2 [extracellular] → L-tryptophan_C11H12N2O2 [cytosol]. Amino acid permease, encoded by AO090010000564.
- L-tryptophan_C11H12N2O2 [extracellular] → L-tryptophan_C11H12N2O2 [cytosol]. Amino acid permease, encoded by AO090102000632.
- L-tryptophan_C11H12N2O2 [extracellular] → L-tryptophan_C11H12N2O2 [cytosol]. Amino acid permease, encoded by AO090103000082.
- L-tyrosine_C9H11NO3 [extracellular] → L-tyrosine_C9H11NO3 [cytosol]. Amino acid permease, encoded by AO090005000114.
- L-tyrosine_C9H11NO3 [extracellular] → L-tyrosine_C9H11NO3 [cytosol]. Amino acid permease, encoded by AO090010000564.
- L-tyrosine_C9H11NO3 [extracellular] → L-tyrosine_C9H11NO3 [cytosol]. Amino acid permease, encoded by AO090102000632.
- L-tyrosine_C9H11NO3 [extracellular] → L-tyrosine_C9H11NO3 [cytosol]. Amino acid permease, encoded by AO090103000082.
- L-valine_C5H11NO2 [extracellular] → L-valine_C5H11NO2 [cytosol]. Amino acid permease, encoded by AO090005000114.
- L-valine_C5H11NO2 [mitochondria] ⇌ L-valine_C5H11NO2 [cytosol]. Valine mitochondrial membrane transport, no gene assigned.
- L-valine_C5H11NO2 [extracellular] → L-valine_C5H11NO2 [cytosol]. Amino acid permease, encoded by AO090010000564.
- L-valine_C5H11NO2 [extracellular] → L-valine_C5H11NO2 [cytosol]. Amino acid permease, encoded by AO090102000632.
- L-valine_C5H11NO2 [extracellular] → L-valine_C5H11NO2 [cytosol]. Amino acid permease, encoded by AO090103000082.
- L-serine_C3H7NO3 [extracellular] → L-serine_C3H7NO3 [cytosol]. Amino acid permease, encoded by AO090005000114.
- L-serine_C3H7NO3 [mitochondria] ⇌ L-serine_C3H7NO3 [cytosol]. Serine mitochondrial membrane transport, no gene assigned.
- L-serine_C3H7NO3 [extracellular] → L-serine_C3H7NO3 [cytosol]. Amino acid permease, encoded by AO090010000564.
- L-serine_C3H7NO3 [extracellular] → L-serine_C3H7NO3 [cytosol]. Amino acid permease, encoded by AO090102000632.
- L-serine_C3H7NO3 [extracellular] → L-serine_C3H7NO3 [cytosol]. Amino acid permease, encoded by AO090103000082.
- L-serine_C3H7NO3 [extracellular] → L-serine_C3H7NO3 [cytosol]. Amino acid permease for serine, aspartate and glutamate, encoded by AO090011000116.
- L-serine_C3H7NO3 [extracellular] → L-serine_C3H7NO3 [cytosol]. Dicarboxylic amino acid permease, encoded by AO090011000820.
- L-threonine_C4H9NO3 [extracellular] → L-threonine_C4H9NO3 [cytosol]. Amino acid permease, encoded by AO090005000114.
- L-threonine_C4H9NO3 [mitochondria] ⇌ L-threonine_C4H9NO3 [cytosol]. Mitochondrial L-Threonine carrier, no gene assigned.
- L-threonine_C4H9NO3 [extracellular] → L-threonine_C4H9NO3 [cytosol]. Amino acid permease, encoded by AO090010000564.
- L-threonine_C4H9NO3 [extracellular] → L-threonine_C4H9NO3 [cytosol]. Amino acid permease, encoded by AO090102000632.
- L-threonine_C4H9NO3 [extracellular] → L-threonine_C4H9NO3 [cytosol]. Amino acid permease, encoded by AO090103000082.
- L-lysine_C6H14N2O2 [extracellular] → L-lysine_C6H14N2O2 [cytosol]. Amino acid permease, encoded by AO090005000114.
- L-lysine_C6H14N2O2 [extracellular] → L-lysine_C6H14N2O2 [cytosol]. Amino acid permease, encoded by AO090010000564.
- L-lysine_C6H14N2O2 [extracellular] → L-lysine_C6H14N2O2 [cytosol]. Amino acid permease, encoded by AO090102000632.
- L-lysine_C6H14N2O2 [extracellular] → L-lysine_C6H14N2O2 [cytosol]. Amino acid permease, encoded by AO090103000082.
- L-lysine_C6H14N2O2 [extracellular] → L-lysine_C6H14N2O2 [cytosol]. Lysine specific permease (High affinity), encoded by AO090701000858.
- gamma-aminobutyrate_C4H9NO2 [extracellular] → gamma-aminobutyrate_C4H9NO2 [cytosol]. Gaba specific permease, encoded by AO090011000204.
- gamma-aminobutyrate_C4H9NO2 [extracellular] → gamma-aminobutyrate_C4H9NO2 [cytosol]. Gaba specific permease, encoded by AO090009000635.
- choline_C5H14NO [extracellular] → choline_C5H14NO [cytosol]. Choline transport protein, encoded by AO090009000552.
- choline_C5H14NO [extracellular] → choline_C5H14NO [cytosol]. Choline transport protein, encoded by AO090102000493.
- uracil_C4H4N2O2 [extracellular] → uracil_C4H4N2O2 [cytosol]. Uracil permease, encoded by AO090012000565.
- uracil_C4H4N2O2 [extracellular] → uracil_C4H4N2O2 [cytosol]. Uracil permease, encoded by AO090005000019.
- cytosine_C4H5N3O [extracellular] → cytosine_C4H5N3O [cytosol]. Purine-cytosine permease, encoded by AO090011000649.
- adenine_C5H5N5 [extracellular] → adenine_C5H5N5 [cytosol]. Purine-cytosine permease, encoded by AO090011000649.
- guanine_C5H5N5O [extracellular] → guanine_C5H5N5O [cytosol]. Purine-cytosine permease, encoded by AO090011000649.
- CO2_CO2 [extracellular] ⇌ CO2_CO2 [cytosol]. CO2 plasma membrane transport, no gene assigned.
- CO2_CO2 [peroxisome] ⇌ CO2_CO2 [cytosol]. CO2 peroxisomal membrane transport, no gene assigned.
- H2O_H2O [extracellular] ⇌ H2O_H2O [cytosol]. H2O plasma membrane transport, no gene assigned.
- H2O_H2O [peroxisome] ⇌ H2O_H2O [cytosol]. H2O peroxisomal membrane transport, no gene assigned.
- oxygen [extracellular] → oxygen [cytosol]. O2 plasma membrane transport, no gene assigned.
- phosphate_H3O4P [extracellular] → phosphate_H3O4P [cytosol]. H3PO4 plasma membrane transport, no gene assigned.
- sulfite_H2O3S [extracellular] → sulfite_H2O3S [cytosol]. H2SO3 plasma membrane transport, no gene assigned.
- sulfate_H2O4S [extracellular] → sulfate_H2O4S [cytosol]. Sulfate transporter, encoded by AO090003000798.
- sulfate_H2O4S [extracellular] → sulfate_H2O4S [cytosol]. Sulfate transporter, encoded by AO090009000456.
- NH3_H3N [extracellular] → NH3_H3N [cytosol]. Ammonium transporter, encoded by AO090038000314.
- NH3_H3N [cytosol] ⇌ NH3_H3N [mitochondria]. NH3 mitochondrial membrane transport, no gene assigned.
- NH3_H3N [extracellular] → NH3_H3N [cytosol]. Ammonium transporter, encoded by AO090001000707.
- NH3_H3N [extracellular] → NH3_H3N [cytosol]. Ammonium transporter, encoded by AO090026000749.
- nitrate_NO3 [extracellular] → nitrate_NO3 [cytosol]. Nitrate permease, encoded by AO090012000623.
- sodium [extracellular] ⇌ hydrogen_H2 [extracellular] + sodium [cytosol]. Na+/H+ exchanger, encoded by AO090102000102.
- hydrogen_H2 [extracellular] + potassium [extracellular] ⇌ potassium [cytosol]. Potassium ion transporter, encoded by AO090102000343.
- hydrogen_H2 [extracellular] + potassium [extracellular] ⇌ potassium [cytosol]. Potassium ion transporter, encoded by AO090011000734.
- ethanol_C2H6O [extracellular] ⇌ ethanol_C2H6O [cytosol]. Ethanol plasma membrane transport, no gene assigned.
- ethanol_C2H6O [cytosol] ⇌ ethanol_C2H6O [mitochondria]. Ethanol mitochondrial membrane transport, no gene assigned.
- methanol_CH4O [extracellular] ⇌ methanol_CH4O [cytosol]. Methanol plasma membrane transport, no gene assigned.
- acetate_C2H4O2 [extracellular] ⇌ acetate_C2H4O2 [cytosol]. Acetate plasma membrane transport, no gene assigned.
- acetate_C2H4O2 [cytosol] ⇌ acetate_C2H4O2 [mitochondria]. Acetate mitochondrial membrane transport, no gene assigned.
- formate_CH2O2 [extracellular] ⇌ formate_CH2O2 [cytosol]. Formate plasma membrane transport, no gene assigned.
- formate_CH2O2 [cytosol] ⇌ formate_CH2O2 [mitochondria]. Formate mitochondrial membrane transport, no gene assigned.
- (S)-lactate_C3H6O3 [extracellular] ⇌ (S)-lactate_C3H6O3 [cytosol]. L-Lactate plasma membrane transport, no gene assigned.
- (R)-lactate_C3H6O3 [extracellular] ⇌ (R)-lactate_C3H6O3 [cytosol]. Lactate plasma membrane transport, no gene assigned.
- pyruvate_C3H4O3 [extracellular] ⇌ pyruvate_C3H4O3 [cytosol]. Pyruvate plasma membrane transport, no gene assigned.
- pyruvate_C3H4O3 [cytosol] → pyruvate_C3H4O3 [mitochondria]. Mitochondrial pyruvate carrier, no gene assigned.
- oxalate_C2H2O4 [extracellular] ⇌ oxalate_C2H2O4 [cytosol]. Oxalate plasma membrane transport, no gene assigned.
- oxaloacetate_C4H4O5 [extracellular] ⇌ oxaloacetate_C4H4O5 [cytosol]. Oxaloacetate plasma membrane transport, no gene assigned.
- oxaloacetate_C4H4O5 [cytosol] ⇌ oxaloacetate_C4H4O5 [mitochondria]. Mitochondrial oxaloacetate carrier, encoded by AO090120000354.
- oxaloacetate_C4H4O5 [peroxisome] ⇌ oxaloacetate_C4H4O5 [cytosol]. Oxaloacetate peroxisomal membrane transport, no gene assigned.
- oxygen [cytosol] ⇌ oxygen [mitochondria]. O2 mitochondrial membrane transport, no gene assigned.
- L-ornithine_C5H12N2O2 [cytosol] ⇌ L-ornithine_C5H12N2O2 [mitochondria]. Mitochondrial ornithine carrier, no gene assigned.
- (R)-3-methyl-2-oxobutanoate_C5H8O3 [cytosol] ⇌ (R)-3-methyl-2-oxobutanoate_C5H8O3 [mitochondria]. Mitochondrial 2-Oxoisovalerate carrier, no gene assigned.
- 2-isopropylmalate_C7H12O5 [cytosol] ⇌ 2-isopropylmalate_C7H12O5 [mitochondria]. Mitochondrial 2-Isopropylmalate carrier, no gene assigned.
- 2-keto-3-methyl-valerate [cytosol] ⇌ 2-keto-3-methyl-valerate [mitochondria]. Mitochondrial 2-keto-3-methyl-valerate carrier, no gene assigned.
- (2S)-2-isopropyl-3-oxosuccinate_C7H10O5 [mitochondria] ⇌ (2S)-2-isopropyl-3-oxosuccinate_C7H10O5 [cytosol]. 3-Carboxy-4-methyl-2-oxopentanoate mitochondrial membrane transport, no gene assigned.
- carbamoyl phosphate_CH4NO5P [mitochondria] ⇌ carbamoyl phosphate_CH4NO5P [cytosol]. Carbamoyl phosphate mitochondrial membrane transport, no gene assigned.
- L-kynurenine_C10H12N2O3 [mitochondria] ⇌ L-kynurenine_C10H12N2O3 [cytosol]. L-Kynurenine mitochondrial membrane transport, no gene assigned.
- 3-hydroxykynurenine_C10H12N2O4 [mitochondria] ⇌ 3-hydroxykynurenine_C10H12N2O4 [cytosol]. 3-Hydroxykynurenine mitochondrial membrane transport, no gene assigned.
- (S)-dihydroorotate_C5H6N2O4 [mitochondria] ⇌ (S)-dihydroorotate_C5H6N2O4 [cytosol]. Dihydroorotate mitochondrial membrane transport, no gene assigned.
- orotate_C5H4N2O4 [mitochondria] ⇌ orotate_C5H4N2O4 [cytosol]. Orotate mitochondrial membrane transport, no gene assigned.
- tetrahydrofolate_C19H23N7O6 [cytosol] ⇌ tetrahydrofolate_C19H23N7O6 [mitochondria]. Tetrahydrofolate mitochondrial membrane transport, no gene assigned.
- 10-formyltetrahydrofolate_C20H23N7O7 [cytosol] ⇌ 10-formyltetrahydrofolate_C20H23N7O7 [mitochondria]. Formyltetrahydrofolate mitochondrial membrane transport, no gene assigned.
- 5,10-methylenetetrahydrofolate_C20H23N7O6 [cytosol] ⇌ 5,10-methylenetetrahydrofolate_C20H23N7O6 [mitochondria]. 5,10-Methylenetetrahydrofolate mitochondrial membrane transport, no gene assigned.
- 5,10-methenyltetrahydrofolate_C20H21N7O6 [mitochondria] ⇌ 5,10-methenyltetrahydrofolate_C20H21N7O6 [cytosol]. 5,10-Methenyltetrahydrofolate mitochondrial membrane transport, no gene assigned.
- acetaldehyde_C2H4O [cytosol] ⇌ acetaldehyde_C2H4O [mitochondria]. Acetaldehyde mitochondrial membrane transport, no gene assigned.
- S-adenosyl-L-methionine_C15H22N6O5S [cytosol] ⇌ S-adenosyl-L-methionine_C15H22N6O5S [mitochondria]. S-Adenosyl-L-methionine mitochondrial membrane transport, no gene assigned.
- S-adenosyl-L-homocysteine_C14H20N6O5S [cytosol] ⇌ S-adenosyl-L-homocysteine_C14H20N6O5S [mitochondria]. S-Adenosyl-L-homocysteine mitochondrial membrane transport, no gene assigned.
- L-citrulline_C6H13N3O3 [mitochondria] ⇌ L-citrulline_C6H13N3O3 [cytosol]. Citrulline mitochondrial membrane transport, no gene assigned.
- FAD_C27H33N9O15P2 [cytosol] + FMN_C17H21N4O9P [mitochondria] → FAD_C27H33N9O15P2 [mitochondria] + FMN_C17H21N4O9P [cytosol]. FAD transport protein, no gene assigned.
- (S)-3-hydroxy-3-methylglutaryl-CoA_C27H44N7O20P3S [cytosol] ⇌ (S)-3-hydroxy-3-methylglutaryl-CoA_C27H44N7O20P3S [mitochondria]. (S)-3-Hydroxy-3-methylglutaryl-CoA mitochondrial membrane transport, no gene assigned.
- dihydrofolate_C19H21N7O6 [cytosol] ⇌ dihydrofolate_C19H21N7O6 [mitochondria]. Dihydrofolate mitochondrial membrane transport, no gene assigned.
- sn-glycerol 3-phosphate_C3H9O6P [cytosol] → sn-glycerol 3-phosphate_C3H9O6P [mitochondria]. Glycerol phosphate shuttle, no gene assigned.
- O-acetylcarnitine_C9H17NO4 [cytosol] + carnitine_C7H15NO3 [mitochondria] → O-acetylcarnitine_C9H17NO4 [mitochondria] + carnitine_C7H15NO3 [cytosol]. Carnitine carrier, encoded by AO090103000383.
- oxygen [peroxisome] ⇌ oxygen [cytosol]. O2 peroxisomal membrane transport, no gene assigned.
- (S)-malate_C4H6O5 [peroxisome] → (S)-malate_C4H6O5 [cytosol]. Malic acid transport protein, encoded by AO090005000361.
- 5-hydroxyisourate_C5H4N4O4 [peroxisome] ⇌ 5-hydroxyisourate_C5H4N4O4 [cytosol]. 3-hydroxy-isobutyrate peroxisomal membrane transport, no gene assigned.
- 2-oxoglutarate_C5H6O5 [peroxisome] → 2-oxoglutarate_C5H6O5 [cytosol]. 2-oxoglutarate peroxisomal membrane transport, no gene assigned.
- allantoate_C4H8N4O4 [peroxisome] ⇌ allantoate_C4H8N4O4 [cytosol]. Allantoate transporter, encoded by AO090003000496.
- allantoate_C4H8N4O4 [peroxisome] ⇌ allantoate_C4H8N4O4 [cytosol]. Allantoate transporter, encoded by AO090009000507.
- urea_CH4N2O [peroxisome] ⇌ urea_CH4N2O [cytosol]. Urea active transporter, encoded by AO090003000854.
- urea_CH4N2O [peroxisome] ⇌ urea_CH4N2O [cytosol]. Urea active transporter, encoded by AO090003001423.
- pyruvate_C3H4O3 [peroxisome] → pyruvate_C3H4O3 [cytosol]. Pyruvate peroxisomal membrane transport, no gene assigned.
- propionyl-CoA_C24H40N7O17P3S [peroxisome] ⇌ propionyl-CoA_C24H40N7O17P3S [cytosol]. Propanoyl-CoA peroxisomal membrane transport, no gene assigned.
- glycoaldehyde [peroxisome] ⇌ glycoaldehyde [cytosol]. Glycoaldehyde peroxisomal membrane transport, no gene assigned.
- xanthine_C5H4N4O2 [peroxisome] ⇌ xanthine_C5H4N4O2 [cytosol]. Xanthine peroxisomal membrane transport, no gene assigned.
- (-)-ureidoglycolate_C3H6N2O4 [cytosol] → (-)-ureidoglycolate_C3H6N2O4 [peroxisome]. Ureidoglycolate peroxisomal membrane transport, no gene assigned.
- 2 ferricytochrome c [mitochondria] + NADPH_C21H30N7O17P3 [cytosol] → 2 ferrocytochrome c [mitochondria] + NADP(+)_C21H28N7O17P3 [cytosol]. NADPH-cytochrome p-450 reductase, encoded by AO090023000520.
- 2 ferrocytochrome c [mitochondria] + 4 H(+) [mitochondria] + 0.5 oxygen [mitochondria] → 2 ferricytochrome c [mitochondria] + H2O_H2O [mitochondria] + 4 H(+) (energy metabolism) [cytosol]. Cytochrome c oxidase, encoded by AO090010000481 and AO090026000651 and AO090026000421 and ZY007107 and ZY007619 and ZY029203 and ZY029342.
- 2 ferricytochrome c [mitochondria] + NADPH_C21H30N7O17P3 [cytosol] → 2 ferrocytochrome c [mitochondria] + NADP(+)_C21H28N7O17P3 [cytosol]. NADPH-cytochrome p-450 reductase, encoded by AO090011000910.
- 2 ferricytochrome c [mitochondria] + 4 H(+) [mitochondria] + ubiquinol [mitochondria] → 2 ferrocytochrome c [mitochondria] + 4 H(+) (energy metabolism) [cytosol] + ubiquinone [mitochondria]. Ubiquinol-cytochrome c reductase, encoded by AO090010000475 and AO090102000625 and ZY007427.

Subsystem: Transport